28118.6 (emmamglass/PATHGENN): Taurine and hypotaurine metabolism
Organism: Odoribacter splanchnicus
4 reactions and 3 genes.
The model file names no subsystems; reactions are grouped by the subsystem or pathway that their identifiers have in BiGG, VMH, KEGG or MetaCyc, so a group may be only a fragment of its pathway.
Identifiers like osp:Odosp_1307 are KEGG genes, often of other species, which seem to stand in for this genome's matching genes.

- 3-Sulfinoalanine + H+ => Hypotaurine + CO2 in the cytosol. 3-Sulfino-L-alanine carboxy-lyase (EC 4.1.1.15, 4.1.1.29), encoded by osp:Odosp_1307.
- L-Cysteate + H+ => Taurine + CO2 in the cytosol. 3-Sulfo-L-Alanine Carboxy-Lyase (Taurine-Forming) (EC 4.1.1.-, 4.1.1.15, 4.1.1.29), encoded by osp:Odosp_1307.
- ATP + Acetate <=> Acetylphosphate + ADP in the cytosol. Acetate Kinase (Ec:2.7.2.1) (EC 2.7.2.15), encoded by osp:Odosp_0668.
- Phosphate + Acetyl-CoA <=> CoA + Acetylphosphate in the cytosol. Acetyl-Coa:Phosphate Acetyltransferase (EC 2.3.1.8), encoded by osp:Odosp_0669.

Genes: osp:Odosp_1307, osp:Odosp_0668, osp:Odosp_0669